One subsystem of Helicobacter_pylori_26695_SEED_model (dengxiao01/model_contorl), a genome-scale metabolic model of Helicobacter pylori 26695: 3 reactions and 1 gene.
The model file names no subsystems; reactions are grouped by the subsystem or pathway that their identifiers have in BiGG, VMH, KEGG or MetaCyc, so a group may be only a fragment of its pathway.

reaction | equation | compartment | EC | gene rule | PMID
mnxr145718c3 | (6R)-5,10-methylene-5,6,7,8-tetrahydrofolate + H(+) + NADPH ⇌ (6S)-5-methyl-5,6,7,8-tetrahydrofolate + NADP(+) | cytoplasm | 1.5.1.20, 1.5.1.53 | - | -
mnxr153621c3 | 5-formyltetrahydrofolate + ATP → ADP + 5,10-methenyltetrahydrofolate + phosphate | cytoplasm | 6.3.3.2 | peg.752 | -
mnxr165700c3 | N(2)-formyl-N(1)-(5-phospho-beta-D-ribosyl)glycinamide + (6S)-5,6,7,8-tetrahydrofolate + H(+) ⇌ (6S)-10-formyltetrahydrofolate + N(1)-(5-phospho-beta-D-ribosyl)glycinamide | cytoplasm | 2.1.2.2 | - | -

Subsystem: One carbon pool by folate